One subsystem of Path2Models BMID000000140620, a genome-scale metabolic model of Komagataella pastoris (strain GS115 / ATCC 20864): 3 reactions and 6 genes.
The model assigns no subsystems; reactions are grouped by the KEGG pathway of their KEGG reaction, so a group may be only a fragment of its pathway. Arrows are two-way because the pipeline did not curate directions.

1. ATP:D-xylulose 5-phosphotransferase, EC 2.7.1.17
   H(+) + D-xylulose 5-phosphate(2-) + ADP <=> ATP + D-Xylulose  (intracellular)
   Genes: PAS_chr1_1_0280
   KEGG R01639

2. UTP:alpha-D-glucose-1-phosphate uridylyltransferase, EC 2.7.7.9
   H(+) + diphosphate(3-) + UDP-D-glucose(2-) <=> H(+) + UTP (3-) + alpha-D-glucose 1-phosphate(2-)  (intracellular)
   Genes: PAS_chr1_3_0122
   KEGG R00289

3. 2,5-dioxopentanoate:NADP+ 5-oxidoreductase, EC 1.2.1.-, 1.2.1.26, 1.2.1.3
   H2O + NADP(+) + 2,5-dioxopentanoate <=> 2 H(+) + 2-oxoglutarate + NADPH  (intracellular)
   Genes: PAS_chr1_4_0064 or PAS_chr2_1_0853 or PAS_chr3_0987 or PAS_chr4_0043
   KEGG R00264

Genes: PAS_chr1_1_0280, PAS_chr1_3_0122, PAS_chr1_4_0064, PAS_chr2_1_0853, PAS_chr3_0987, PAS_chr4_0043

Subsystem: Pentose and glucuronate interconversions